Galactose metabolism in an organism or community that the file does not name
Subsystem of Glutamicibacter_sp_S1_bc1_testmultiplegenomes (TheMEMOLab/SalmonMicrobialGenomeAtlas_SMGA), a genome-scale metabolic model of an organism or community that the file does not name. It holds 10 reactions and 10 genes.
The model file names no subsystems; reactions are grouped by the subsystem or pathway that their identifiers have in BiGG, VMH, KEGG or MetaCyc, so a group may be only a fragment of its pathway.

reaction | equation | compartment | EC | gene rule | PMID
UDP glucose 4 epimerase | UDPglucose <=> UDPgalactose | cytosol | 5.1.3.2 | Glutamicibacter_sp._S1_bc1__testmultiplegenomes.RAST.CDS.1874 or Glutamicibacter_sp._S1_bc1__testmultiplegenomes.RAST.CDS.1250 | -
UDP glucose alpha D galactose 1 phosphate uridylyltransferase | UDPglucose + Alpha-D-Galactose 1-phosphate <=> D-Glucose 1-phosphate + UDPgalactose | cytosol | 2.7.7.12 | Glutamicibacter_sp._S1_bc1__testmultiplegenomes.RAST.CDS.1876 | -
sucrose glucohydrolase | H2O + Sucrose => D-Glucose + D-Fructose | cytosol | 3.2.1.10, 3.2.1.20, 3.2.1.48 | Glutamicibacter_sp._S1_bc1__testmultiplegenomes.RAST.CDS.727 | -
ATP D galactose 1 phosphotransferase | ATP + D-Galactose => H+ + ADP + Alpha-D-Galactose 1-phosphate | cytosol | 2.7.1.6 | Glutamicibacter_sp._S1_bc1__testmultiplegenomes.RAST.CDS.1875 | -
UTP alpha D galactose 1 phosphate uridylyltransferase | UTP + Alpha-D-Galactose 1-phosphate => Diphosphate + UDPgalactose | cytosol | 2.7.7.10 | Glutamicibacter_sp._S1_bc1__testmultiplegenomes.RAST.CDS.1876 | -
D Galactonate hydro lyase | D-Galactonate => H2O + 2-Dehydro-3-deoxy-D-galactonate | cytosol | 4.2.1.6 | Glutamicibacter_sp._S1_bc1__testmultiplegenomes.RAST.CDS.1592 | -
ATP 2 dehydro 3 deoxy galactonokinase | ATP + 2-Dehydro-3-deoxy-D-galactonate => H+ + ADP + 2-Dehydro-3-deoxy-D-galactonate 6-phosphate | cytosol | 2.7.1.178, 2.7.1.58 | Glutamicibacter_sp._S1_bc1__testmultiplegenomes.RAST.CDS.1594 | -
2 dehydro 3 deoxy D galactonate 6 phosphate D glyceraldehyde 3 phosphate lyase pyruvate forming | 2-Dehydro-3-deoxy-D-galactonate 6-phosphate <=> Pyruvate + Glyceraldehyde 3-phosphate | cytosol | 4.1.2.21, 4.1.2.55 | Glutamicibacter_sp._S1_bc1__testmultiplegenomes.RAST.CDS.1593 | -
ATP D tagatose 6 phosphate 1 phosphotransferase | ATP + D-Tagatose 6-phosphate <=> H+ + ADP + D-Tagatose 1,6-biphosphate | cytosol | 2.7.1.11, 2.7.1.144, 2.7.1.56 | Glutamicibacter_sp._S1_bc1__testmultiplegenomes.RAST.CDS.807 | -
N acetyl D galactosamine 6 phosphate amidohydrolase | H2O + N Acetyl D galactosamine 6 phosphate C8H16NO9P <=> Acetate + D Galactosamine 6 phosphate C6H14NO8P | cytosol | 3.5.1.25 | Glutamicibacter_sp._S1_bc1__testmultiplegenomes.RAST.CDS.3373 | -